C4 photosynthetic carbon assimilation cycle, NAD-ME type in Streptococcus equinus
Subsystem of Generated by homology with MetaCyc database (JunGeng/Microbiota-D3), a genome-scale metabolic model of Streptococcus equinus. It holds 4 reactions and 5 genes.

- hydrogencarbonate + H+ ⇌ CO2 + H2O in the system. carbonic anhydrase;carbonate dehydratase;beta-carbonic anhydrase (EC 4.2.1.1), encoded by WP_045798413.1. PMID 2433278. Rhea 10751.
- 2-oxoglutarate + L-alanine ⇌ L-glutamate + pyruvate in the system. alanine aminotransferase;alanine:2-oxoglutarate aminotransferase;alanine transaminase;glutamatemdashpyruvate aminotransferase;L-alanine:2-oxoglutarate aminotransferase (EC 2.6.1.2), encoded by ACN0NP_RS03060 [WP_045798493.1]. Rhea 19456; KEGG R00258.
- 2-oxoglutarate + L-aspartate ⇌ L-glutamate + oxaloacetate in the system. aspartate aminotransferase;aspartate transaminase (EC 2.6.1.1), encoded by ACN0NP_RS01805 [WP_021142752.1] or WP_045797775.1. Rhea 21827; KEGG R00355.
- hydrogencarbonate + phosphoenolpyruvate → oxaloacetate + phosphate in the system. phosphoenolpyruvate carboxylase (EC 4.1.1.31), encoded by WP_027968523.1. KEGG R00345.